AGORA2 Bifidobacterium longum subsp longum 1 6B: Glutamate metabolism
Organism: Bifidobacterium longum subsp longum 1 6B
9 reactions and 13 genes.

- D-Glutamate <-> 5-Oxo-D-proline + Water in the cytosol. D-Glutamate hydro-lyase (cyclizing), encoded by HMPREF1313_RS09240.
- D-Glutamate <-> L-glutamate in the cytosol. glutamate racemase (EC 5.1.1.3), encoded by 1161744.3.621.peg.
- 2-Oxoglutarate + L-alanine <-> L-glutamate + Pyruvate in the cytosol. L-Alanine Transaminase (EC 2.6.1.2), encoded by 1161744.3.1451.peg.
- ATP + L-glutamate + proton <-> ADP + L-Glutamyl 1-phosphate in the cytosol. ATP:L-glutamate 1-phosphotransferase, encoded by HMPREF1313_RS03945 or WP_007056049.1.
- ATP + L-glutamate + Ammonium -> ADP + L-glutamine + proton + hydrogenphosphate in the cytosol. Glutamine Synthetase (EC 6.3.1.2), encoded by 1161744.3.1869_18.peg or 1161744.3.2130_18.peg.
- 2 L-glutamate + Nicotinamide adenine dinucleotide phosphate <-> 2-Oxoglutarate + L-glutamine + proton + Nicotinamide adenine dinucleotide phosphate - reduced in the cytosol. L-Glutamate:NADP+ oxidoreductase (transaminating) (EC 1.4.1.13), encoded by HMPREF1313_RS03045 and (HMPREF1313_RS03040 or HMPREF1313_RS10055).
- L-glutamate + Water + Nicotinamide adenine dinucleotide phosphate <-> 2-Oxoglutarate + proton + Nicotinamide adenine dinucleotide phosphate - reduced + Ammonium in the cytosol. glutamate dehydrogenase (NADP) (EC 1.4.1.4), encoded by 1161744.3.2197_8.peg.
- 2-Oxoglutarate + L-glutamine + proton + Nicotinamide adenine dinucleotide - reduced -> 2 L-glutamate + Nicotinamide adenine dinucleotide in the cytosol. glutamate synthase (NADH2) (EC 1.4.1.13), encoded by 1161744.3.1641_2.peg or 1161744.3.1642_1.peg.
- L-glutamate + proton -> 4-Aminobutanoate + Carbon dioxide in the cytosol. Glutamate Decarboxylase (EC 4.1.1.15), no gene assigned.